One subsystem of 130 (SBRG/bigg_models), a genome-scale metabolic model of an organism or community that the file does not name: 199 reactions and 183 genes.

1. 3-hydroxycinnamate hydroxylase, EC 1.14.13.127
   3-hydroxycinnamic acid + O2 + NADH + H+ → H2O + 2,3-dihydroxicinnamic acid + NAD+  (cytosol)
   Genes: ECDH1ME8569_0334

2. 2,3-dihydroxycinnamate 1,2-dioxygenase, EC 1.13.11.16
   2,3-dihydroxicinnamic acid + O2 → H+ + 2-hydroxy-6-ketononatrienedioate  (cytosol)
   Genes: ECDH1ME8569_0335

3. 2-hydroxy-6-ketononotrienedioate hydrolase, EC 3.7.1.14
   H2O + 2-hydroxy-6-ketononatrienedioate → H+ + Fumarate + 2-Oxopent-4-enoate  (cytosol)
   Genes: ECDH1ME8569_0336

4. 2-oxopent-4-enoate hydratase, EC 4.2.1.80
   2-Oxopent-4-enoate + H2O → 4-Hydroxy-2-oxopentanoate  (cytosol)
   Genes: ECDH1ME8569_0337

5. 4-hydroxy-2-oxopentanoate aldolase, EC 4.1.2, 4.1.2.n4, 4.1.3.39
   4-Hydroxy-2-oxopentanoate → Acetaldehyde + Pyruvate  (cytosol)
   Genes: ECDH1ME8569_0339

6. Aldehyde dehydrogenase (acetaldehyde, NAD), EC 1.2.1.3, 1.2.1.5
   H2O + Acetaldehyde + NAD+ → Acetate + 2 H+ + NADH  (cytosol)
   Genes: ECDH1ME8569_1242

7. Aldehyde dehydrogenase (acetaldehyde, NADP), EC 1.2.1.-, 1.2.1.4, 1.2.1.5
   H2O + Acetaldehyde + NADP+ → Acetate + 2 H+ + NADPH  (cytosol)
   Genes: ECDH1ME8569_3470

8. 2-dehydro-3-deoxy-6-phosphogalactonate aldolase, EC 4.1.2.21, 4.1.2.55
   2-Dehydro-3-deoxy-D-galactonate 6-phosphate ⇌ Pyruvate + Glyceraldehyde 3-phosphate  (cytosol)
   Genes: ECDH1ME8569_3580

9. Tagatose-bisphosphate aldolase, EC 4.1.2.40
   D-Tagatose 1,6-biphosphate ⇌ Glyceraldehyde 3-phosphate + Dihydroxyacetone phosphate  (cytosol)
   Genes: (ECDH1ME8569_3023 and ECDH1ME8569_3028) or (ECDH1ME8569_2029 and ECDH1ME8569_2030)

10. L-fuculose 1-phosphate aldolase, EC 4.1.2.17
   L-Fuculose 1-phosphate ⇌ Dihydroxyacetone phosphate + L-Lactaldehyde  (cytosol)
   Genes: ECDH1ME8569_2648 or ECDH1ME8569_2710

11. Glycerol-3-phosphate dehydrogenase (NADP), EC 1.1.1.94
   NADP+ + Glycerol 3-phosphate ⇌ H+ + NADPH + Dihydroxyacetone phosphate  (cytosol)
   Genes: ECDH1ME8569_3493

12. Rhamnulose-1-phosphate aldolase, EC 4.1.2.19
   L-Rhamnulose 1-phosphate ⇌ Dihydroxyacetone phosphate + L-Lactaldehyde  (cytosol)
   Genes: ECDH1ME8569_3772

13. Lactaldehyde dehydrogenase, EC 1.2.1.22
   H2O + L-Lactaldehyde + NAD+ → L-Lactate + 2 H+ + NADH  (cytosol)
   Genes: ECDH1ME8569_1358

14. Lacaldehyde reductase (S-propane-1,2-diol forming), EC 1.1.1.77
   H+ + NADH + L-Lactaldehyde ⇌ (S)-Propane-1,2-diol + NAD+  (cytosol)
   Genes: ECDH1ME8569_2709

15. Methylisocitrate lyase, EC 4.1.3.30
   methylisocitrate ⇌ Succinate + Pyruvate  (cytosol)
   Genes: ECDH1ME8569_0319

16. Propanoyl-CoA: succinate CoA-transferase, EC 2.8.3.1
   Propanoyl-CoA + Succinate → Propionate (n-C3:0) + Succinyl-CoA  (cytosol)
   Genes: ECDH1ME8569_2821

17. Acetate-CoA ligase (ADP-forming), EC 6.2.1.13
   CoA + Propionate (n-C3:0) + ATP → Phosphate + Propanoyl-CoA + ADP  (cytosol)
   Genes: ECDH1ME8569_3927

18. 2-methylcitrate synthase, EC 2.3.3.5
   H2O + Oxaloacetate + Propanoyl-CoA → H+ + 2-Methylcitrate + CoA  (cytosol)
   Genes: ECDH1ME8569_0320

19. 2-methylcitrate dehydratase, EC 4.2.1.79
   2-Methylcitrate → cis-2-Methylaconitate + H2O  (cytosol)
   Genes: ECDH1ME8569_0321

20. 2-methylisocitrate dehydratase, EC 4.2.1.99
   cis-2-Methylaconitate + H2O ⇌ methylisocitrate  (cytosol)
   Genes: ECDH1ME8569_0112

21. Phosphate acetyltransferase, EC 2.3.1.222, 2.3.1.8
   Phosphate + Propanoyl-CoA → CoA + Propanoyl phosphate  (cytosol)
   Genes: ECDH1ME8569_2234

22. Propionate kinase, EC 2.7.2.15
   Propanoyl phosphate + ADP ⇌ ATP + Propionate (n-C3:0)  (cytosol)
   Genes: ECDH1ME8569_3008

23. Methylmalonyl-CoA mutase
   Succinyl-CoA → (S)-Methylmalonyl-CoA  (cytosol)
   Genes: ECDH1ME8569_2818

24. Methylmalonyl-CoA decarboxylase, EC 4.1.1.41, 4.1.1.9
   (S)-Methylmalonyl-CoA + H+ → Propanoyl-CoA + CO2  (cytosol)
   Genes: ECDH1ME8569_2820

25. Methylmalonyl-CoA mutase, EC 5.4.99.2
   Succinyl-CoA → R Methylmalonyl CoA  (cytosol)
   Genes: EcDH1_0776

26. 3-(3-hydroxy-phenyl)propionate hydroxylase, EC 1.14.13.127
   H+ + 3-(3-hydroxy-phenyl)propionate + O2 + NADH → 3-(2,3-Dihydroxyphenyl)propanoate + H2O + NAD+  (cytosol)
   Genes: ECDH1ME8569_0334

27. 2,3-dihydroxypheylpropionate 1,2-dioxygenase, EC 1.13.11.16
   3-(2,3-Dihydroxyphenyl)propanoate + O2 → H+ + 2-Hydroxy-6-oxonona-2,4-diene-1,9-dioate  (cytosol)
   Genes: ECDH1ME8569_0335

28. 2-hydroxy-6-ketonona-2,4-dienedioic acid hydrolase, EC 3.7.1.14
   H2O + 2-Hydroxy-6-oxonona-2,4-diene-1,9-dioate → H+ + 2-Oxopent-4-enoate + Succinate  (cytosol)
   Genes: ECDH1ME8569_0336

29. Arabinose-5-phosphate isomerase, EC 5.3.1.13
   D-Ribulose 5-phosphate ⇌ D-Arabinose 5-phosphate  (cytosol)
   Genes: ECDH1ME8569_3086 or ECDH1ME8569_2618

30. Alpha-amylase
   1,4-alpha-D-glucan → Maltohexaose  (cytosol)
   Genes: ECDH1ME8569_1867

31. Amylomaltase (maltohexaose), EC 2.4.1.25
   Maltose + Maltohexaose → Maltoheptaose + D-Glucose  (cytosol)
   Genes: ECDH1ME8569_3295

32. D-glucose O-acetyltransferase, EC 2.3.1.79
   Acetyl-CoA + D-Glucose ⇌ 6-Acetyl-D-glucose + CoA  (cytosol)
   Genes: ECDH1ME8569_0443

33. Xylose isomerase, EC 5.3.1.5
   D-Glucose ⇌ D-Fructose  (cytosol)
   Genes: ECDH1ME8569_3446

34. Hexokinase (D-fructose:ATP), EC 2.7.1.1, 2.7.1.4
   ATP + D-Fructose → H+ + D-Fructose 6-phosphate + ADP  (cytosol)
   Genes: ECDH1ME8569_0380

35. Allulose 6-phosphate epimerase, EC 5.1.3, 5.1.3.-
   Allulose 6-phosphate ⇌ D-Fructose 6-phosphate  (cytosol)
   Genes: ECDH1ME8569_3944

36. D-fructose 6-phosphate phosphatase
   H2O + D-Fructose 6-phosphate → Phosphate + D-Fructose  (cytosol)
   Genes: ECDH1ME8569_0775

37. Mannitol-1-phosphate 5-dehydrogenase, EC 1.1.1.17
   NAD+ + D-Mannitol 1-phosphate ⇌ H+ + D-Fructose 6-phosphate + NADH  (cytosol)
   Genes: ECDH1ME8569_3484

38. Mannose-6-phosphate isomerase, EC 5.3.1.8
   D-Mannose 6-phosphate ⇌ D-Fructose 6-phosphate  (cytosol)
   Genes: ECDH1ME8569_1556

39. Sorbitol-6-phosphate dehydrogenase, EC 1.1.1.140
   NAD+ + D-Sorbitol 6-phosphate ⇌ H+ + D-Fructose 6-phosphate + NADH  (cytosol)
   Genes: ECDH1ME8569_2615

40. Maltodextrin glucosidase (maltoheptaose), EC 3.2.1.20
   Maltoheptaose + H2O → Maltohexaose + D-Glucose  (cytosol)
   Genes: ECDH1ME8569_0388

41. Maltodextrin glucosidase (maltohexaose), EC 3.2.1.20
   H2O + Maltohexaose → D-Glucose + Maltopentaose  (cytosol)
   Genes: ECDH1ME8569_0388

42. Amylomaltase (maltopentaose), EC 2.4.1.25
   Maltose + Maltopentaose → Maltohexaose + D-Glucose  (cytosol)
   Genes: ECDH1ME8569_3295

43. Maltodextrin phosphorylase (maltohexaose), EC 2.4.1.1
   Phosphate + Maltohexaose ⇌ D-Glucose 1-phosphate + Maltopentaose  (cytosol)
   Genes: ECDH1ME8569_3296

44. Maltodextrin phosphorylase (maltopentaose), EC 2.4.1.1
   Maltopentaose + Phosphate ⇌ Maltotetraose + D-Glucose 1-phosphate  (cytosol)
   Genes: ECDH1ME8569_3296

45. Maltodextrin phosphorylase (maltoheptaose), EC 2.4.1.1
   Maltoheptaose + Phosphate ⇌ Maltohexaose + D-Glucose 1-phosphate  (cytosol)
   Genes: ECDH1ME8569_3296

46. Phosphoglucomutase, EC 5.4.2.2, 5.4.2.5, 5.4.2.8
   D-Glucose 1-phosphate ⇌ D-Glucose 6-phosphate  (cytosol)
   Genes: ECDH1ME8569_2605 or ECDH1ME8569_0646

47. Fructoselysine phosphate deglycase
   fructoselysine Phosphate + H2O ⇌ D-Glucose 6-phosphate + L-Lysine  (cytosol)
   Genes: ECDH1ME8569_3251

48. Alpha,alpha-trehalose-phosphate synthase (UDP-forming), EC 2.4.1.15
   UDPglucose + D-Glucose 6-phosphate → H+ + UDP + alpha,alpha'-Trehalose 6-phosphate  (cytosol)
   Genes: ECDH1ME8569_1840

49. Trehalose-6-phosphate hydrolase, EC 3.2.1.122, 3.2.1.93
   H2O + alpha,alpha'-Trehalose 6-phosphate → D-Glucose 6-phosphate + D-Glucose  (cytosol)
   Genes: ECDH1ME8569_4095

50. Trehalose-phosphatase, EC 3.1.3.12
   H2O + alpha,alpha'-Trehalose 6-phosphate → Trehalose + Phosphate  (cytosol)
   Genes: ECDH1ME8569_1841

51. Alpha,alpha-trehalase, EC 3.2.1.28
   Trehalose + H2O → 2 D-Glucose  (cytosol)
   Genes: ECDH1ME8569_3398

52. UDPglucose--hexose-1-phosphate uridylyltransferase, EC 2.7.7.12
   UDPglucose + alpha-D-Galactose 1-phosphate ⇌ D-Glucose 1-phosphate + UDPgalactose  (cytosol)
   Genes: ECDH1ME8569_0711

53. UDPglucose 4-epimerase, EC 5.1.3.2
   UDPglucose ⇌ UDPgalactose  (cytosol)
   Genes: ECDH1ME8569_0712

54. Amylomaltase (maltotetraose), EC 2.4.1.25
   Maltose + Maltotetraose → D-Glucose + Maltopentaose  (cytosol)
   Genes: ECDH1ME8569_3295

55. Maltodextrin glucosidase (maltopentaose), EC 3.2.1.20, 3.2.1.74
   H2O + Maltopentaose → Maltotetraose + D-Glucose  (cytosol)
   Genes: ECDH1ME8569_0388

56. Maltodextrin glucosidase (maltotetraose)
   H2O + Maltotetraose → Maltotriose + D-Glucose  (cytosol)
   Genes: ECDH1ME8569_0388

57. Amylomaltase (maltotriose), EC 2.4.1.25
   Maltotriose + Maltose → Maltotetraose + D-Glucose  (cytosol)
   Genes: ECDH1ME8569_3295

58. Maltodextrin glucosidase (maltotriose), EC 3.2.1.20
   Maltotriose + H2O → D-Glucose + Maltose  (cytosol)
   Genes: ECDH1ME8569_0388

59. Maltose O-acetyltransferase, EC 2.3.1.79
   Acetyl-CoA + Maltose ⇌ Acetyl-maltose + CoA  (cytosol)
   Genes: ECDH1ME8569_0443

60. Alpha-amylase (periplasm)
   1,4-alpha-D-glucan → Maltohexaose  (periplasm)
   Genes: ECDH1ME8569_3452

61. Arbutin 6-phosphate glucohydrolase, EC 3.2.1.86
   H2O + Arbutin 6-phosphate → D-Glucose 6-phosphate + Hydroquinone  (cytosol)
   Genes: ECDH1ME8569_2803

62. N-acetylmuramate 6-phosphate hydrolase, EC 4.2.1.126
   N-acetylmuramate 6-phosphate + H2O → D-Lactate + N-Acetyl-D-glucosamine 6-phosphate  (cytosol)
   Genes: ECDH1ME8569_2362

63. N-acetylglucosamine-6-phosphate deacetylase, EC 3.5.1.25
   H2O + N-Acetyl-D-glucosamine 6-phosphate → Acetate + D-Glucosamine 6-phosphate  (cytosol)
   Genes: ECDH1ME8569_0635

64. Glucosamine-6-phosphate deaminase, EC 3.5.99.6
   H2O + D-Glucosamine 6-phosphate → Ammonium + D-Fructose 6-phosphate  (cytosol)
   Genes: ECDH1ME8569_0636

65. N-acetylmannosamine 6-phosphate epimerase, EC 5.1.3.9
   N-Acetyl-D-mannosamine 6-phosphate ⇌ N-Acetyl-D-glucosamine 6-phosphate  (cytosol)
   Genes: ECDH1ME8569_3111

66. N-Acetylneuraminate lyase, EC 4.1.3.3
   N-Acetylneuraminate → Pyruvate + N-Acetyl-D-mannosamine  (cytosol)
   Genes: ECDH1ME8569_3113

67. N-acetyl-D-mannosamine kinase, EC 2.7.1.60
   N-Acetyl-D-mannosamine + ATP → N-Acetyl-D-mannosamine 6-phosphate + ADP + H+  (cytosol)
   Genes: ECDH1ME8569_3110

68. Adenosine hydrolase, EC 3.2.2.1, 3.2.2.7, 3.2.2.8
   Adenosine + H2O → D-Ribose + Adenine  (cytosol)
   Genes: ECDH1ME8569_0027

69. Ribokinase, EC 2.7.1.15
   ATP + D-Ribose → alpha-D-Ribose 5-phosphate + H+ + ADP  (cytosol)
   Genes: ECDH1ME8569_3640

70. Phosphopentomutase, EC 5.4.2, 5.4.2.2, 5.4.2.7
   alpha-D-Ribose 1-phosphate ⇌ alpha-D-Ribose 5-phosphate  (cytosol)
   Genes: ECDH1ME8569_3259 or ECDH1ME8569_4239

71. Ribose 5-phosphate phosphatase
   H2O + alpha-D-Ribose 5-phosphate → D-Ribose + Phosphate  (cytosol)
   Genes: ECDH1ME8569_0775

72. Alcohol dehydrogenase (glycerol), EC 1.1.1.21, 1.1.1.72
   D-Glyceraldehyde + H+ + NADH ⇌ Glycerol + NAD+  (cytosol)
   Genes: ECDH1ME8569_0343

73. Glycerol dehydrogenase, EC 1.1.1.6
   Glycerol + NAD+ → H+ + NADH + Dihydroxyacetone  (cytosol)
   Genes: ECDH1ME8569_3814

74. Dihydroxyacetone phosphotransferase, EC 2.7.1.121
   Dihydroxyacetone + Phosphoenolpyruvate → Dihydroxyacetone phosphate + Pyruvate  (cytosol)
   Genes: ECDH1ME8569_1139 and ECDH1ME8569_1138 and ECDH1ME8569_1137 and ECDH1ME8569_2349 and ECDH1ME8569_2350

75. Glycerol kinase, EC 2.7.1.30
   ATP + Glycerol → H+ + Glycerol 3-phosphate + ADP  (cytosol)
   Genes: ECDH1ME8569_3795

76. Glycerol-3-phosphatase, EC 3.1.3.2, 3.1.3.21
   H2O + Glycerol 3-phosphate → Phosphate + Glycerol  (cytosol)
   Genes: ECDH1ME8569_0775

77. Aldehyde dehydrogenase (phenylacetaldehyde, NAD), EC 1.2.1.39, 1.2.1.5
   H2O + NAD+ + Phenylacetaldehyde ⇌ 2 H+ + Phenylacetic acid + NADH  (cytosol)
   Genes: ECDH1ME8569_1330

78. Phenylacetate-CoA ligase, EC 6.2.1.30
   Phenylacetic acid + ATP + CoA → AMP + Phenylacetyl-CoA + Diphosphate  (cytosol)
   Genes: ECDH1ME8569_1342

79. Ring 1,2-phenylacetyl-CoA epoxidase (NADPH)
   O2 + Phenylacetyl-CoA + NADPH + H+ → H2O + NADP+ + Ring 1,2-epoxyphenylacetyl-CoA  (cytosol)
   Genes: ECDH1ME8569_o0027 and ECDH1ME8569_1333 and ECDH1ME8569_1334 and ECDH1ME8569_1335 and ECDH1ME8569_1336

80. Ring 1,2-epoxyphenylacetyl-CoA isomerase (oxepin-CoA forming)
   Ring 1,2-epoxyphenylacetyl-CoA ⇌ 2-oxepin-2(3H)-ylideneacetyl-CoA  (cytosol)
   Genes: ECDH1ME8569_1338

81. Oxepin-CoA hydrolase/ 3-oxo-5,6-dehydrosuberyl-CoA semialdehyde dehydrogenase (NADP+)
   2 H2O + NADP+ + 2-oxepin-2(3H)-ylideneacetyl-CoA → 2 H+ + NADPH + 3-oxo-5,6-dehydrosuberyl-CoA  (cytosol)
   Genes: ECDH1ME8569_1332

82. 3-oxo-5,6-dehydrosuberyl-CoA thiolase, EC 2.3.1.223
   3-oxo-5,6-dehydrosuberyl-CoA + CoA → Acetyl-CoA + 2,3-dehydroadipyl-CoA  (cytosol)
   Genes: ECDH1ME8569_1338 and ECDH1ME8569_1341

83. 2,3-dehydroadipyl-CoA hydratase, EC 4.2.1.17
   H2O + 2,3-dehydroadipyl-CoA ⇌ (3S)-3-Hydroxyadipyl-CoA  (cytosol)
   Genes: ECDH1ME8569_1337

84. 3-hydroxyadipyl-CoA dehydrogenase (NAD+), EC 1.1.1.157, 1.1.1.35
   (3S)-3-Hydroxyadipyl-CoA + NAD+ ⇌ 3-Oxoadipyl-CoA + H+ + NADH  (cytosol)
   Genes: ECDH1ME8569_1339

85. 3-oxoadipyl-CoA thiolase, EC 2.3.1.16, 2.3.1.174
   CoA + 3-Oxoadipyl-CoA → Succinyl-CoA + Acetyl-CoA  (cytosol)
   Genes: ECDH1ME8569_1341

86. Acetyl-CoA:acetoacetyl-CoA transferase, EC 2.8.3.8, 2.8.3.9
   Acetoacetate + Acetyl-CoA → Acetoacetyl-CoA + Acetate  (cytosol)
   Genes: ECDH1ME8569_2156 and ECDH1ME8569_2157

87. Acetyl-CoA:butyrate-CoA transferase, EC 2.8.3.8
   Acetyl-CoA + Butyrate (n-C4:0) → Butanoyl-CoA + Acetate  (cytosol)
   Genes: ECDH1ME8569_2156 and ECDH1ME8569_2157

88. Acetyl-CoA:hexanoate-CoA transferase, EC 2.8.3.8
   Acetyl-CoA + Hexanoate (n-C6:0) → Acetate + Hexanoyl-CoA (n-C6:0CoA)  (cytosol)
   Genes: ECDH1ME8569_2156 and ECDH1ME8569_2157

89. Aldehyde dehydrogenase (propanal, NADP)
   H2O + Propanal + NADP+ → 2 H+ + Propionate (n-C3:0) + NADPH  (cytosol)
   Genes: ECDH1ME8569_3470

90. Aldehyde dehydrogenase (butanal, NAD)
   H2O + Butanal + NAD+ → Butyrate (n-C4:0) + NADH + 2 H+  (cytosol)

91. Allose kinase, EC 2.7.1.55
   D-Allose + ATP → H+ + D-Allose 6-phosphate + ADP  (cytosol)
   Genes: ECDH1ME8569_3943

92. Allose 6-phosphate isomerase, EC 5.3.1.6
   D-Allose 6-phosphate ⇌ Allulose 6-phosphate  (cytosol)
   Genes: ECDH1ME8569_3949

93. Allantoate amidohydrolase, EC 3.5.3.9
   2 H2O + 2 H+ + Allantoate → CO2 + 2 Ammonium + (-)-Ureidoglycolate  (cytosol)
   Genes: ECDH1ME8569_0500

94. Ureidoglycolate dehydrogenase, EC 1.1.1.154, 1.1.1.350
   (-)-Ureidoglycolate + NAD+ → Oxalureate + H+ + NADH  (cytosol)
   Genes: ECDH1ME8569_0501

95. Altronate hydrolase, EC 4.2.1.7
   D-Altronate → H2O + 2-Dehydro-3-deoxy-D-gluconate  (cytosol)
   Genes: ECDH1ME8569_2986

96. 2-dehydro-3-deoxygluconokinase, EC 2.7.1.178, 2.7.1.45
   2-Dehydro-3-deoxy-D-gluconate + ATP → H+ + 2-Dehydro-3-deoxy-D-gluconate 6-phosphate + ADP  (cytosol)
   Genes: ECDH1ME8569_3405

97. L-arabinose isomerase, EC 5.3.1.4, 5.3.1.5
   L-Arabinose ⇌ L-Ribulose  (cytosol)
   Genes: ECDH1ME8569_0061

98. L-ribulokinase (L-ribulose), EC 2.7.1.16
   L-Ribulose + ATP → H+ + L-Ribulose 5-phosphate + ADP  (cytosol)
   Genes: ECDH1ME8569_0062

99. L-ribulose-phosphate 4-epimerase, EC 5.1.3.4
   L-Ribulose 5-phosphate ⇌ D-Xylulose 5-phosphate  (cytosol)
   Genes: ECDH1ME8569_4055 or ECDH1ME8569_3464 or ECDH1ME8569_0060

100. L-ascorbate 6-phosphate lactonase, EC 3.1.1, 3.1.1.-
   L-ascorbate-6-phosphate + H2O → H+ + 3-keto-L-gulonate-6-phosphate  (cytosol)
   Genes: ECDH1ME8569_4049

101. 3-keto-L-gulonate 6-phosphate decarboxylase, EC 4.1.1.85
   3-keto-L-gulonate-6-phosphate + H+ → L-Xylulose 5-phosphate + CO2  (cytosol)
   Genes: ECDH1ME8569_4053 or ECDH1ME8569_3462

102. L-xylulose 5-phosphate 3-epimerase, EC 5.-.-.-, 5.1.3.22
   L-Xylulose 5-phosphate → L-Ribulose 5-phosphate  (cytosol)
   Genes: ECDH1ME8569_4054

103. Cinnamate dioxygenase, EC 1.14.12.19
   trans-Cinnamate + H+ + NADH + O2 → NAD+ + cis-3-(3-carboxyethenyl)-3,5-cyclohexadiene-1,2-diol  (cytosol)
   Genes: ECDH1ME8569_2465 and ECDH1ME8569_2466 and ECDH1ME8569_2467 and ECDH1ME8569_2469

104. 2,3-dihydroxycinnamate dehydrogenase, EC 1.3.1.87
   cis-3-(3-carboxyethenyl)-3,5-cyclohexadiene-1,2-diol + NAD+ → H+ + 2,3-dihydroxicinnamic acid + NADH  (cytosol)
   Genes: ECDH1ME8569_2468

105. Cytidine hydrolase, EC 3.2.2.3, 3.2.2.8
   Cytidine + H2O → Cytosine + D-Ribose  (cytosol)
   Genes: ECDH1ME8569_2098 or ECDH1ME8569_0620 or ECDH1ME8569_0027

106. 2,3-diaminopropionate amonnia lyase, EC 4.3.1.15
   2,3-diaminopropionate + H2O → 2 Ammonium + Pyruvate  (cytosol)
   Genes: ECDH1ME8569_2774

107. Diacetylchitobiose-6-phosphate hydrolase
   H2O + diacetylchitobiose-6-phosphate → N-Acetyl-D-glucosamine 6-phosphate + N-Acetyl-D-glucosamine  (cytosol)
   Genes: ECDH1ME8569_1678

108. Dihydropteridine reductase, EC 1.5.1.34
   6,7-Dihydropteridine + 3 H+ + NADPH → 5,6,7,8-tetrahydropteridine + NADP+  (cytosol)
   Genes: ECDH1ME8569_0546 Closed in the default model.

109. Dihydropteridine reductase (NADH), EC 1.5.1.34
   6,7-Dihydropteridine + 3 H+ + NADH → NAD+ + 5,6,7,8-tetrahydropteridine  (cytosol)
   Genes: ECDH1ME8569_0546 Closed in the default model.

110. 2,5-diketo-D-gluconate reductase
   H+ + NADPH + 2,5-diketo-D-gluconate → 2-Dehydro-L-gulonate + NADP+  (cytosol)
   Genes: ECDH1ME8569_0195 or ECDH1ME8569_2910

111. 2-Dehydro-L-gulonate reductase to gluconate (NADH)
   H+ + 2-Dehydro-L-gulonate + NADH → NAD+ + D-Gluconate  (cytosol)
   Genes: ECDH1ME8569_3432

112. 5-dehydro-D-gluconate reductase, EC 1.1.1, 1.1.1.69
   H+ + 5-Dehydro-D-gluconate + NADPH ⇌ NADP+ + D-Gluconate  (cytosol)
   Genes: ECDH1ME8569_4120

113. Gluconokinase, EC 2.7.1.12
   D-Gluconate + ATP → H+ + 6-Phospho-D-gluconate + ADP  (cytosol)
   Genes: ECDH1ME8569_4122 or ECDH1ME8569_3314

114. 2-Dehydro-L-gulonate reductase to gluconate (NADPH)
   H+ + 2-Dehydro-L-gulonate + NADPH → NADP+ + D-Gluconate  (cytosol)
   Genes: ECDH1ME8569_3432

115. 2-dehydro-L-gulonate reductase (NADH)
   H+ + 2-Dehydro-L-gulonate + NADH → L-Idonate + NAD+  (cytosol)
   Genes: ECDH1ME8569_3432

116. L-idonate 5-dehydrogenase, EC 1.1.1.264, 1.1.1.366
   5-Dehydro-D-gluconate + H+ + NADH ⇌ L-Idonate + NAD+  (cytosol)
   Genes: ECDH1ME8569_4121

117. 2-dehydro-L-gulonate reductase (NADPH)
   H+ + 2-Dehydro-L-gulonate + NADPH → L-Idonate + NADP+  (cytosol)
   Genes: ECDH1ME8569_3432

118. 2,5-diketo-D-gluconate reductase (NADH)
   2,5-diketo-D-gluconate + H+ + NADH → 5-Dehydro-D-gluconate + NAD+  (cytosol)
   Genes: ECDH1ME8569_3432

119. L-indonate 5-dehydrogenase (NADP), EC 1.1.1.264
   H+ + 5-Dehydro-D-gluconate + NADPH → L-Idonate + NADP+  (cytosol)
   Genes: ECDH1ME8569_4121

120. 2,5-diketo-D-gluconate reductase (NADPH), EC 1.1.1, 1.1.1.215
   2,5-diketo-D-gluconate + H+ + NADPH → 5-Dehydro-D-gluconate + NADP+  (cytosol)
   Genes: ECDH1ME8569_3432

121. 2,3 dioxo-L-gulonate reductase, EC 1.1.1.130
   2,3-Dioxo-L-gulonate + NADH + H+ → 3-Dehydro-L-gulonate + NAD+  (cytosol)
   Genes: ECDH1ME8569_3456

122. 3-keto-L-gulonate kinase, EC 2.7.1.53
   3-Dehydro-L-gulonate + ATP → ADP + H+ + 3-keto-L-gulonate-6-phosphate  (cytosol)
   Genes: ECDH1ME8569_3461

123. D(-)-tartrate dehydratase, EC 4.2.1.81
   D-tartrate → Oxaloacetate + H2O  (cytosol)
   Genes: ECDH1ME8569_1555

124. L-fucose isomerase, EC 5.3.1.3
   L-Fucose ⇌ L-fuculose  (cytosol)
   Genes: ECDH1ME8569_2712

125. L-fuculokinase, EC 2.7.1.51
   ATP + L-fuculose → L-Fuculose 1-phosphate + H+ + ADP  (cytosol)
   Genes: ECDH1ME8569_2713

126. Fructose-1-phosphate kinase, EC 2.7.1.56
   ATP + D-Fructose 1-phosphate → D-Fructose 1,6-bisphosphate + H+ + ADP  (cytosol)
   Genes: ECDH1ME8569_2104

127. Fructoselysine 3-epimerase
   psicoselysine ⇌ fructoselysine  (cytosol)
   Genes: ECDH1ME8569_3252

128. Fructoselysine Kinase
   fructoselysine + ATP → fructoselysine Phosphate + H+ + ADP  (cytosol)
   Genes: ECDH1ME8569_3253

129. Glycerol-2-phosphate phosphatase, EC 3.1.3.19
   Glycerol 2-phosphate + H2O → Glycerol + Phosphate  (cytosol)
   Genes: ECDH1ME8569_2460

130. Glycerol 2-phosphate phosphatase (periplasmic), EC 3.1.3.19
   H2O + Glycerol 2-phosphate → Glycerol + Phosphate  (periplasm)
   Genes: ECDH1ME8569_3913

131. Galactarate dehydratase, EC 4.2.1.42
   D-Galactarate → H2O + 5-Dehydro-4-deoxy-D-glucarate  (cytosol)
   Genes: ECDH1ME8569_3019

132. 5-dehydro-4-deoxyglucarate aldolase, EC 4.1.2.20
   5-Dehydro-4-deoxy-D-glucarate → Pyruvate + 2-Hydroxy-3-oxopropanoate  (cytosol)
   Genes: ECDH1ME8569_3017

133. Hydroxypyruvate isomerase, EC 5.3.1.22
   Hydroxypyruvate ⇌ 2-Hydroxy-3-oxopropanoate  (cytosol)
   Genes: ECDH1ME8569_0492

134. Tartronate semialdehyde reductase, EC 1.1.1, 1.1.1.60
   2-Hydroxy-3-oxopropanoate + H+ + NADH ⇌ NAD+ + (R)-Glycerate  (cytosol)
   Genes: ECDH1ME8569_0493 or ECDH1ME8569_3016

135. L-galactonate oxidoreductase, EC 1.1.1.
   L-Galactonate + NAD+ → D-Tagaturonate + H+ + NADH  (cytosol)
   Genes: ECDH1ME8569_4215

136. Glucuronate isomerase (D-galacturonate), EC 5.3.1.12
   D-Galacturonate ⇌ D-Tagaturonate  (cytosol)
   Genes: ECDH1ME8569_2987

137. Tagaturonate reductase, EC 1.1.1.58
   NAD+ + D-Altronate ⇌ H+ + D-Tagaturonate + NADH  (cytosol)
   Genes: ECDH1ME8569_1464

138. Galactonate dehydratase, EC 4.2.1.140, 4.2.1.6
   D-Galactonate → 2-Dehydro-3-deoxy-D-galactonate + H2O  (cytosol)
   Genes: ECDH1ME8569_3579

139. 2-dehydro-3-deoxygalactonokinase, EC 2.7.1.178, 2.7.1.58
   2-Dehydro-3-deoxy-D-galactonate + ATP → H+ + 2-Dehydro-3-deoxy-D-galactonate 6-phosphate + ADP  (cytosol)
   Genes: ECDH1ME8569_3581

140. Aldose-1-epimerase, EC 5.1.3.3
   beta D-Galactose → D-Galactose  (periplasm)
   Genes: ECDH1ME8569_0709

141. A-galactosidase (melibiose), EC 3.2.1.22
   H2O + Melibiose → D-Galactose + D-Glucose  (cytosol)
   Genes: ECDH1ME8569_3978

142. Galactokinase, EC 2.7.1.6
   ATP + D-Galactose ⇌ H+ + alpha-D-Galactose 1-phosphate + ADP  (cytosol)
   Genes: ECDH1ME8569_1982 or ECDH1ME8569_0710

143. Glucarate dehydratase, EC 4.2.1.40
   D-Glucarate → 5-Dehydro-4-deoxy-D-glucarate + H2O  (cytosol)
   Genes: ECDH1ME8569_2698 or ECDH1ME8569_2697

144. Galactitol-1-phosphate dehydrogenase, EC 1.1.1.251, 1.1.1.
   Galactitol 1-phosphate + NAD+ ⇌ H+ + D-Tagatose 6-phosphate + NADH  (cytosol)
   Genes: ECDH1ME8569_2025

145. Phosphofructokinase, EC 2.7.1.11, 2.7.1.144, 2.7.1.56
   D-Tagatose 6-phosphate + ATP → D-Tagatose 1,6-biphosphate + H+ + ADP  (cytosol)
   Genes: ECDH1ME8569_3785

146. Glucuronate isomerase (D-glucuronate), EC 5.3.1.12
   D-Glucuronate ⇌ D-Fructuronate  (cytosol)
   Genes: ECDH1ME8569_2987

147. Mannonate oxidoreductase, EC 1.1.1.57
   NAD+ + D-Mannonate ⇌ D-Fructuronate + NADH + H+  (cytosol)
   Genes: ECDH1ME8569_4181

148. Hydroxypyruvate reductase (NADH), EC 1.1.1.26, 1.1.1.29, 1.1.1.81
   Hydroxypyruvate + NADH + H+ → (R)-Glycerate + NAD+  (cytosol)
   Genes: ghrA or ECDH1ME8569_3432

149. Hydroxypyruvate reductase (NADPH), EC 1.1.1, 1.1.1.79, 1.1.1.81
   H+ + NADPH + Hydroxypyruvate → NADP+ + (R)-Glycerate  (cytosol)
   Genes: ghrA or ECDH1ME8569_3432

150. B-galactosidase, EC 3.2.1.108, 3.2.1.23
   H2O + Lactose → D-Galactose + D-Glucose  (cytosol)
   Genes: ECDH1ME8569_0331

151. B-galactosidase, EC 3.2.1.108, 3.2.1.23
   Lactose + H2O → D-Glucose + D-Galactose  (periplasm)
   Genes: ECDH1ME8569_2068

152. Lyxose isomerase, EC 5.3.1.-
   L-Lyxose → L-Xylulose  (cytosol)
   Genes: ECDH1ME8569_3773

153. L-xylulokinase, EC 2.7.1.53
   L-Xylulose + ATP → H+ + L-Xylulose 5-phosphate + ADP  (cytosol)
   Genes: ECDH1ME8569_0062 or ECDH1ME8569_3461

154. Malate decarboxylating oxidoreductase (decarboxylating), EC 1.1.1.83
   D-Malate + NAD+ → CO2 + NADH + Pyruvate  (cytosol)
   Genes: ECDH1ME8569_1744

155. 2-O-alpha-mannosyl-6-phosphate-D-glycerate hydrolase, EC 3.2.1.170
   2(alpha-D-Mannosyl-6-phosphate)-D-glycerate + H2O → (R)-Glycerate + D-Mannose 6-phosphate  (cytosol)
   Genes: ECDH1ME8569_0690

156. Mannose 6-phosphate phosphatase
   H2O + D-Mannose 6-phosphate → Phosphate + D-Mannose  (cytosol)
   Genes: ECDH1ME8569_0775

157. Hexokinase (D-mannose:ATP), EC 2.7.1.1, 2.7.1.7
   ATP + D-Mannose → H+ + D-Mannose 6-phosphate + ADP  (cytosol)

158. Phosphomannomutase, EC 5.4.2.8
   D-Mannose 1-phosphate ⇌ D-Mannose 6-phosphate  (cytosol)
   Genes: ECDH1ME8569_1985

159. D-mannonate hydrolyase, EC 4.2.1.8
   D-Mannonate → 2-Dehydro-3-deoxy-D-gluconate + H2O  (cytosol)
   Genes: ECDH1ME8569_4180

160. 2-Oxobutanoate formate lyase, EC 2.3.1, 2.3.1.54
   CoA + 2-Oxobutanoate → Formate + Propanoyl-CoA  (cytosol)
   Genes: ((ECDH1ME8569_0853 and ECDH1ME8569_0854) and ECDH1ME8569_2506) or (ECDH1ME8569_0853 and ECDH1ME8569_0854) or (ECDH1ME8569_0853 and ECDH1ME8569_3007)

161. Formyl-CoA Transferase, EC 2.8.3.16
   Oxalate + Formyl-CoA ⇌ Formate + Oxalyl-CoA  (cytosol)
   Genes: ECDH1ME8569_2313

162. Oxalyl-CoA decarboxylase, EC 4.1.1.8
   H+ + Oxalyl-CoA → CO2 + Formyl-CoA  (cytosol)
   Genes: ECDH1ME8569_2312

163. Phosphoglycolate phosphatase, EC 3.1.3.18
   2-Phosphoglycolate + H2O → Phosphate + Glycolate  (cytosol)
   Genes: ECDH1ME8569_3264

164. Glycolate oxidase
   Ubiquinone-8 + Glycolate → Ubiquinol-8 + Glyoxylate  (cytosol)
   Genes: ECDH1ME8569_2879 and ECDH1ME8569_2877 and ECDH1ME8569_2878

165. Glycolate oxidase
   Menaquinone 8 + Glycolate → Menaquinol 8 + Glyoxylate  (cytosol)
   Genes: ECDH1ME8569_2879 and ECDH1ME8569_2877 and ECDH1ME8569_2878

166. Glycolate oxidase
   Glycolate + 2-Demethylmenaquinone 8 → Glyoxylate + 2-Demethylmenaquinol 8  (cytosol)
   Genes: ECDH1ME8569_2879 and ECDH1ME8569_2877 and ECDH1ME8569_2878

167. Phytase (periplasm)
   6 H2O + myo-Inositol hexakisphosphate → myo-Inositol + 6 Phosphate  (periplasm)
   Genes: ECDH1ME8569_0932

168. Phosphopentomutase 2 (deoxyribose), EC 5.4.2.7
   2-Deoxy-D-ribose 1-phosphate ⇌ 2-Deoxy-D-ribose 5-phosphate  (cytosol)
   Genes: ECDH1ME8569_4239

169. Deoxyribose-phosphate aldolase, EC 4.1.2.4
   2-Deoxy-D-ribose 5-phosphate → Acetaldehyde + Glyceraldehyde 3-phosphate  (cytosol)
   Genes: ECDH1ME8569_4237

170. Phenylpropanoate Dioxygenase, EC 1.14.12.19
   Phenylpropanoate + NADH + H+ + O2 → cis-3-(3-carboxyethyl)-3,5-cyclohexadiene-1,2-diol + NAD+  (cytosol)
   Genes: ECDH1ME8569_2465 and ECDH1ME8569_2466 and ECDH1ME8569_2467 and ECDH1ME8569_2469

171. 2,3-dihydroxyphenylpropionate dehydrogenase, EC 1.3.1.87
   cis-3-(3-carboxyethyl)-3,5-cyclohexadiene-1,2-diol + NAD+ → H+ + NADH + 3-(2,3-Dihydroxyphenyl)propanoate  (cytosol)
   Genes: ECDH1ME8569_2468

172. Ribose 1-phosphokinase
   alpha-D-Ribose 1-phosphate + ATP → D-Ribose 1,5-bisphosphate + H+ + ADP  (cytosol)

173. Ribose-1,5-bisphosphokinase, EC 2.7.4.23
   ATP + D-Ribose 1,5-bisphosphate → ADP + 5-Phospho-alpha-D-ribose 1-diphosphate  (cytosol)
   Genes: ECDH1ME8569_3953

174. Ribose 5-phosphate phosphatase
   H2O + alpha-D-Ribose 5-phosphate → D-Ribose + Phosphate  (periplasm)
   Genes: ECDH1ME8569_3913

175. L-rhamnose isomerase, EC 5.3.1.14
   L-Rhamnose ⇌ L-Rhamnulose  (cytosol)
   Genes: ECDH1ME8569_3773

176. Rhamnulokinase, EC 2.7.1.5
   L-Rhamnulose + ATP → L-Rhamnulose 1-phosphate + H+ + ADP  (cytosol)
   Genes: ECDH1ME8569_3774

177. L(+)-tartrate dehydratase, EC 4.2.1.32
   L-tartrate → Oxaloacetate + H2O  (cytosol)
   Genes: ECDH1ME8569_2958 and ECDH1ME8569_o0061

178. Taurine dioxygenase, EC 1.14.11.17
   Taurine + 2-Oxoglutarate + O2 → Sulfite + Aminoacetaldehyde + Succinate + H+ + CO2  (cytosol)
   Genes: ECDH1ME8569_0355

179. Alpha,alpha-trehalase (periplasm), EC 3.2.1.28
   H2O + Trehalose → 2 D-Glucose  (periplasm)
   Genes: ECDH1ME8569_1136

180. UDP-N-acetyl-D-galactosamine pyrophosphohydrolase (periplasm), EC 3.6.1.45
   H2O + UDP-N-acetyl-D-galactosamine → UMP + N-Acetyl-D-galactosamine 1-phosphate + 2 H+  (periplasm)
   Genes: ECDH1ME8569_0464

181. N-acetyl-D-galactosamine 1-phosphatase (periplasm), EC 3.1.3.10
   H2O + N-Acetyl-D-galactosamine 1-phosphate → Phosphate + N-Acetyl-D-galactosamine  (periplasm)

182. UDP-N-acetyl-D-glucosamine pyrophosphohydrolase (periplasm), EC 3.6.1.45
   UDP-N-acetyl-D-glucosamine + H2O → UMP + N-Acetyl-D-glucosamine 1-phosphate + 2 H+  (periplasm)
   Genes: ECDH1ME8569_0464

183. N-acetyl-D-glucosamine 1-phosphatase (periplasm), EC 3.1.3.10
   H2O + N-Acetyl-D-glucosamine 1-phosphate → N-Acetyl-D-glucosamine + Phosphate  (periplasm)

184. UDPgalactose pyrophosphohydrolase, EC 3.6.1.45
   UDPgalactose + H2O → UMP + alpha-D-Galactose 1-phosphate + 2 H+  (periplasm)
   Genes: ECDH1ME8569_0464

185. D-galactose 1-phosphatase, EC 3.1.3.94
   alpha-D-Galactose 1-phosphate + H2O → D-Galactose + Phosphate  (periplasm)
   Genes: ECDH1ME8569_0956

186. UDPglucose pyrophosphohydrolase, EC 3.6.1.45, 3.6.1.8, 3.6.1.9
   H2O + UDPglucose → D-Glucose 1-phosphate + UMP + 2 H+  (periplasm)
   Genes: ECDH1ME8569_0464

187. UDP-D-glucuronate pyrophosphohydrolase (periplasm)
   UDP-D-glucuronate + H2O → D-Glucuronate 1-phosphate + UMP + 2 H+  (periplasm)
   Genes: ECDH1ME8569_0464

188. Glucuronate 1-phosphate phosphatase (periplasm)
   D-Glucuronate 1-phosphate + H2O → Phosphate + D-Glucuronate  (periplasm)

189. Uridine hydrolase, EC 3.2.2.3
   H2O + Uridine → Uracil + D-Ribose  (cytosol)
   Genes: ECDH1ME8569_2098 or ECDH1ME8569_0620 or ECDH1ME8569_0027

190. Xylose isomerase, EC 5.3.1.5
   D-Xylose ⇌ D-Xylulose  (cytosol)
   Genes: ECDH1ME8569_3446

191. Xylulokinase, EC 2.7.1.17
   D-Xylulose + ATP → D-Xylulose 5-phosphate + H+ + ADP  (cytosol)
   Genes: ECDH1ME8569_0062 or ECDH1ME8569_3445

192. D Tagatose 1 phosphate kinase
   ATP + D-Tagatose-1-phosphate → H+ + D-Tagatose 1,6-biphosphate + ADP  (cytosol)
   Genes: EcDH1_1919

193. Chitobiose-6-phosphate hydrolase
   H2O + chitobiose-6-phosphate → N-Acetyl-D-glucosamine + N-Acetyl-D-glucosamine 6-phosphate  (cytosol)
   Genes: EcDH1_1908 Closed in the default model.

194. L-fucose isomerase, EC 5.3.1.3
   D-Arabinose ⇌ D-Ribulose  (cytosol)
   Genes: EcDH1_0886

195. Galactosamine-6-phosphate isomerase
   N Acetyl D galactosamine 6 phosphate → D-Tagatose 6-phosphate  (cytosol)
   Genes: EcDH1_0564

196. Gamma-glutamyl-gamma aminobutyric acid dehydrogenase, EC 1.2.1.-
   gamma-glutamyl-gamma-butyraldehyde + NADP+ + H2O ⇌ gamma-glutamyl-gamma aminobutyric acid + NADPH + 2 H+  (cytosol)
   Genes: ECDH1ME8569_1242

197. Gamma-glutamyl-gamma-aminobutyric acid hydrolase, EC 3.5.1.94
   gamma-glutamyl-gamma aminobutyric acid + H2O → 4-Aminobutanoate + L-Glutamate  (cytosol)
   Genes: ECDH1ME8569_1240

198. Gamma glutamyl putrescine synthase, EC 6.3.1.11
   ATP + L-Glutamate + Putrescine → gamma-glutamyl-putrescine + H+ + ADP + Phosphate  (cytosol)
   Genes: ECDH1ME8569_1239

199. Gamma glutamyl putrescine oxidase
   gamma-glutamyl-putrescine + H2O + O2 → Ammonium + gamma-glutamyl-gamma-butyraldehyde + Hydrogen peroxide  (cytosol)
   Genes: ECDH1ME8569_1243

Subsystem: Alternate Carbon Metabolism